GCF_001423055 (apachecolab/GEM-Generation-Pipeline): Xenobiotic tolerance
Organism: an organism or community that the file does not name
9 reactions and 3 genes.
The model file names no subsystems; reactions are grouped by the subsystem or pathway that their identifiers have in BiGG, VMH, KEGG or MetaCyc, so a group may be only a fragment of its pathway.

- H+ + 2 NADPH + 2 4 6 Trinitrotoluene -> 4 Hydroxylamino 2 6 dinitrotoluene + H2O + 2 NADP+ in the cytosol. TNT nitroreductase 4 Hydroxylamino 2 6 dinitrotoluene, encoded by WP_055786820.1 or WP_055790293.1.
- 4 Hydroxylamino 2 6 dinitrotoluene + 2 4 6 trinitrotoluene Meisenheimer dihydride complex -> N N bis 3 5 dinitrotolyl amine + H2O + Nitrite in the cytosol. 2 4 6 dinitrotoluene meisenheimer dihydrideTNT derived hydroxylamines condensation, spontaneous (no gene).
- N N bis 3 5 dinitrotolyl amine [cytosol] + H+ [periplasm] -> N N bis 3 5 dinitrotolyl amine [extracellular space] + H+ [cytosol]. N N bis 3 5 dinitrotolyl  amine extrusion pump, no gene assigned.
- H+ + 2 NADH + 2 4 6 Trinitrotoluene -> 4 Hydroxylamino 2 6 dinitrotoluene + H2O + 2 NAD+ in the cytosol. TNT nitroreductase 4 Hydroxylamino 2 6 dinitrotoluene, encoded by WP_055794143.1.
- H+ + 2 NADPH + 2 4 6 Trinitrotoluene -> 2 Hydroxylamino 4 6 dinitrotoluene + H2O + 2 NADP+ in the cytosol. TNT nitroreductase 2 Hydroxylamino 4 6 dinitrotoluene, encoded by WP_055786820.1 or WP_055790293.1.
- 2 Hydroxylamino 4 6 dinitrotoluene + 2 4 6 trinitrotoluene Meisenheimer dihydride complex -> N 2 methyl 3 5 dinitrophenyl 4 methyl 3 5 dinitroaniline + H2O + Nitrite in the cytosol. 2 4 6 dinitrotoluene meisenheimer dihydrideTNT derived hydroxylamines condensation, spontaneous (no gene).
- N 2 methyl 3 5 dinitrophenyl 4 methyl 3 5 dinitroaniline [cytosol] + H+ [periplasm] -> N 2 methyl 3 5 dinitrophenyl 4 methyl 3 5 dinitroaniline [extracellular space] + H+ [cytosol]. N  2 methyl 3 5 dinitrophenyl  4 methyl 3 5 dinitroaniline extrusion pump, no gene assigned.
- H+ + NADPH + 2 2 4 6 Trinitrotoluene -> NADP+ + 2 2 4 6 Trinitrotoluene Meisenheimer monohydride complex in the cytosol. TNT nitroreductase Meisenheimer monohydride complex forming, encoded by WP_055786820.1.
- H+ + NADPH + 2 2 4 6 Trinitrotoluene Meisenheimer monohydride complex -> NADP+ + 2 2 4 6 trinitrotoluene Meisenheimer dihydride complex in the cytosol. TNT nitroreductase Meisenheimer dihydride complex forming, encoded by WP_055786820.1.

Genes: WP_055786820.1, WP_055790293.1, WP_055794143.1